Starch and sucrose metabolism in Methylocystis bryophila
Subsystem of mbry_add_from_modelseed_5 (xinlia/BuildGEM), a genome-scale metabolic model of Methylocystis bryophila. It holds 9 reactions.
The model file names no subsystems; reactions are grouped by the subsystem or pathway that their identifiers have in BiGG, VMH, KEGG or MetaCyc, so a group may be only a fragment of its pathway.

- UDPglucuronate => UDPgalacturonate in the cytosol. UDPglucuronate 4-epimerase (EC 5.1.3.6), no gene assigned.
- H2O => beta-D-Glucose in the cytosol. 1,4-beta-D-Glucan glucohydrolase (EC 3.2.1.21, 3.2.1.3), no gene assigned.
- CELB + H2O => 2 D-Glucose in the cytosol. cellobiose glucohydrolase (EC 3.2.1.21, 3.2.1.74), no gene assigned.
- D-Glucoside + H2O => ROH + D-Glucose in the cytosol. D-Glucoside glucohydrolase (EC 3.2.1.21), no gene assigned.
- CTP + Glucose-1-phosphate => CDP-glucose + PPi in the cytosol. CTP:alpha-D-glucose-1-phosphate cytidylyltransferase (EC 2.7.7.33), no gene assigned.
- UDP-glucose + 6-O-phosphonato-alpha-D-glucopyranose => Trehalose 6-phosphate + UDP in the cytosol. UDPglucose:D-glucose-6-phosphate 1-alpha-D-glucosyltransferase (EC 2.4.1.15), no gene assigned.
- H2O + Trehalose 6-phosphate => TRHL + Phosphate in the cytosol. Trehalose-6-phosphate phosphohydrolase (EC 3.1.3.12), no gene assigned.
- H2O => ALPHA-D-GLUCOSE in the cytosol. 1,4-alpha-D-Glucan glucohydrolase (EC 3.2.1.3, 3.2.1.58, 3.2.1.59), no gene assigned.
- FRUCTOSE + ATP => ADP + H+ + 6-O-phosphonato-beta-D-fructofuranose in the cytosol. ATP:D-fructose 6-phosphotransferase (EC 2.7.1.1, 2.7.1.4), no gene assigned.